# Glycerophospholipid metabolism - Tetragenococcus halophilus YJ1
KEGG pathway tey00564
Organism: Tetragenococcus halophilus YJ1 (Prokaryotes > Bacteria > Bacilli > Tetragenococcus)
The steps and any description are KEGG's general ones. This genome's genes are matched to them by orthology.
Class: Metabolism > Lipid metabolism

Reactions
Phosphatidate => CDP-diacylglycerol. CTP + Phosphatidate <=> Diphosphate + CDP-diacylglycerol (R01799, EC 2.7.7.41). Catalysed by phosphatidate cytidylyltransferase: GLW17_10995.
1,2-Diacyl-sn-glycerol => Phosphatidate. ATP + 1,2-Diacyl-sn-glycerol <=> ADP + Phosphatidate (R02240, EC 2.7.1.107). Catalysed by diacylglycerol kinase (ATP): GLW17_01250.
sn-Glycero-3-phosphocholine => sn-Glycerol 3-phosphate + Choline. sn-Glycero-3-phosphocholine + H2O <=> Choline + sn-Glycerol 3-phosphate (R01030, EC 3.1.4.46). Catalysed by glycerophosphoryl diester phosphodiesterase: GLW17_03520.
sn-Glycerol 3-phosphate <=> Glycerone phosphate. sn-Glycerol 3-phosphate + NAD+ <=> Glycerone phosphate + NADH + H+ (R00842, EC 1.1.1.94). Catalysed by glycerol-3-phosphate dehydrogenase (NAD(P)+): GLW17_02580.
1-Acyl-sn-glycerol 3-phosphate => Phosphatidate. Phosphatidate + CoA <=> 1-Acyl-sn-glycerol 3-phosphate + Acyl-CoA (R02241, EC 2.3.1.51). Catalysed by 1-acyl-sn-glycerol-3-phosphate acyltransferase: GLW17_09600.
sn-Glycerol 3-phosphate <=> Glycerone phosphate. sn-Glycerol 3-phosphate + NADP+ <=> Glycerone phosphate + NADPH + H+ (R00844, EC 1.1.1.94). Catalysed by glycerol-3-phosphate dehydrogenase (NAD(P)+): GLW17_02580.
sn-Glycerol 3-phosphate <=> Glycerone phosphate. sn-Glycerol 3-phosphate + Oxygen <=> Glycerone phosphate + Hydrogen peroxide (R00846, EC 1.1.3.21). Catalysed by alpha-glycerophosphate oxidase: glpO (GLW17_02175).
sn-Glycerol 3-phosphate => CDP-glycerol. CTP + sn-Glycerol 3-phosphate <=> Diphosphate + CDP-glycerol (R00856, EC 2.7.7.39). Catalysed by glycerol-3-phosphate cytidylyltransferase: tagD (GLW17_01895).
sn-Glycerol 3-phosphate => 1-Acyl-sn-glycerol 3-phosphate. Acyl phosphate + sn-Glycerol 3-phosphate <=> 1-Acyl-sn-glycerol 3-phosphate + Orthophosphate (R12241, EC 2.3.1.275). Catalysed by acyl phosphate:glycerol-3-phosphate acyltransferase: plsY (GLW17_01720).
sn-Glycero-3-phosphoethanolamine => Ethanolamine + sn-Glycerol 3-phosphate. sn-Glycero-3-phosphoethanolamine + H2O <=> Ethanolamine + sn-Glycerol 3-phosphate (R01470, EC 3.1.4.46). Catalysed by glycerophosphoryl diester phosphodiesterase: GLW17_03520.
CDP-diacylglycerol => Phosphatidylglycerophosphate. CDP-diacylglycerol + sn-Glycerol 3-phosphate <=> CMP + Phosphatidylglycerophosphate (R01801, EC 2.7.8.5). Catalysed by CDP-diacylglycerol---glycerol-3-phosphate 3-phosphatidyltransferase: pgsA (GLW17_06650).
Phosphatidylglycerol => Cardiolipin. 2 Phosphatidylglycerol <=> Cardiolipin + Glycerol (R07390, EC 2.7.8.-). Catalysed by cardiolipin synthase A/B: cls (GLW17_00845).
